# beta-Alanine metabolism - Escherichia coli O104:H4 2009EL-2050 (EAEC)
KEGG pathway esm00410
Organism: Escherichia coli O104:H4 2009EL-2050 (EAEC) (Prokaryotes > Bacteria > Enterobacteria > Escherichia)
Derived from the reference map by orthology, which does not show that the pathway is active here.
Class: Metabolism > Metabolism of other amino acids

Reactions:
- Propenoyl-CoA <=> 3-Hydroxypropionyl-CoA. 3-Hydroxypropionyl-CoA <=> Propenoyl-CoA + H2O (R03045, EC 4.2.1.17). Catalysed by enoyl-CoA hydratase: O3M_13480; 3-hydroxyacyl-CoA dehydrogenase / enoyl-CoA hydratase / 3-hydroxybutyryl-CoA epimerase: fadJ (O3M_07740); 3-hydroxyacyl-CoA dehydrogenase / enoyl-CoA hydratase / 3-hydroxybutyryl-CoA epimerase / enoyl-CoA isomerase: fadB (O3M_24555).
- beta-Alanine <=> 3-Oxopropanoate. beta-Alanine + 2-Oxoglutarate <=> 3-Oxopropanoate + L-Glutamate (R00908, EC 2.6.1.19). Catalysed by 4-aminobutyrate aminotransferase: O3M_13795; 4-aminobutyrate aminotransferase / (S)-3-amino-2-methylpropionate transaminase / 5-aminovalerate transaminase: O3M_06285.
- beta-Alanine => Pantothenate. ATP + (R)-Pantoate + beta-Alanine <=> AMP + Diphosphate + Pantothenate (R02473, EC 6.3.2.1). Catalysed by pantoate--beta-alanine ligase: panC (O3M_20800).
- L-Aspartate => beta-Alanine. L-Aspartate <=> beta-Alanine + CO2 (R00489, EC 4.1.1.11, 4.1.1.15). Catalysed by aspartate 1-decarboxylase: O3M_20810; glutamate decarboxylase: O3M_01340, O3M_12995.
- 5,6-Dihydrouracil <=> Uracil. 5,6-Dihydrouracil + NAD+ <=> Uracil + NADH + H+ (R00977, EC 1.3.1.1). Catalysed by dihydropyrimidine dehydrogenase (NAD+) subunit PreT: O3M_08665; dihydropyrimidine dehydrogenase (NAD+) subunit PreA: O3M_08660.
- 5,6-Dihydrouracil <=> 3-Ureidopropionate. 5,6-Dihydrouracil + H2O <=> 3-Ureidopropionate (R02269, EC 3.5.2.2). Catalysed by dihydropyrimidinase: O3M_05145.
- 4-Aminobutyraldehyde => 4-Aminobutanoate. 4-Aminobutyraldehyde + NAD+ + H2O <=> 4-Aminobutanoate + NADH + H+ (R02549, EC 1.2.1.19). Catalysed by aminobutyraldehyde dehydrogenase: O3M_13240.
- 1,3-Diaminopropane => 3-Aminopropanal. 1,3-Diaminopropane + Oxygen + H2O <=> 3-Aminopropanal + Ammonia + Hydrogen peroxide (R03139, EC 1.4.3.21). Catalysed by primary-amine oxidase: tynA (O3M_13515).
